One subsystem of AGORA2 Streptococcus pneumoniae GA47502, a genome-scale metabolic model of Streptococcus pneumoniae GA47502, version 2.01: 15 reactions and 18 genes.

- N-acetylneuraminate → N-acetyl-D-mannosamine + Pyruvate in the cytosol. N-Acetylneuraminate lyase (EC 4.1.3.3), encoded by SPAR98_RS12165.
- N-acetyl-D-mannosamine + ATP → N-acetyl-D-mannosamine 6-phosphate(2-) + ADP + proton in the cytosol. N-Acetyl-D-Mannosamine Kinase (EC 2.7.1.60), encoded by SPAR98_RS12160 or SPAR98_RS14655.
- N-acetyl-D-mannosamine 6-phosphate(2-) ⇌ N-acetyl-D-glucosamine 6-phosphate(2-) in the cytosol. N-acetylmannosamine 6-phosphate epimerase (EC 5.1.3.9), encoded by SPAR98_RS12205.
- N-acetyl-D-glucosamine 6-phosphate(2-) + Water → Acetate + D-Glucosamine 6-phosphate in the cytosol. N-Acetylglucosamine-6-Phosphate Deacetylase (EC 3.5.1.25), encoded by SPAR98_RS15425.
- D-Glucosamine 6-phosphate + Water → D-Fructose 6-phosphate + Ammonium in the cytosol. Glucosamine-6-Phosphate Deaminase (EC 3.5.99.6), encoded by SPAR98_RS10820.
- D-Fructose 6-phosphate + L-glutamine → D-Glucosamine 6-phosphate + L-glutamate in the cytosol. Glutamine-Fructose-6-Phosphate Transaminase (EC 2.6.1.16), encoded by 760839.3.306.peg.
- Water + UDP-N-acetyl-alpha-D-glucosamine(2-) ⇌ N-acetyl-D-mannosamine + proton + UDP in the cytosol. UDP-N-acetyl-D-glucosamine 2-epimerase (Hydrolysis) (EC 3.2.1.183, 5.1.3.14, 5.1.3.7), encoded by SPAR98_RS05535.
- N,N-diacetylchitobiose + Water ⇌ 2 N-acetyl-D-glucosamine in the cytosol. Hexosaminidase (EC 3.2.1.52), encoded by SPAR98_RS04245.
- N-acetylneuraminate + CTP → CMP-N-acetyl-beta-neuraminate(2-) + Diphosphate in the cytosol. CMP Sialic Acid Synthase (EC 2.7.7.43), encoded by SPAR98_RS10970.
- N-Acetyl-D-glucosamine 1-phosphate + proton + UTP → Diphosphate + UDP-N-acetyl-alpha-D-glucosamine(2-) in the cytosol. UDP-N-Acetylglucosamine Diphosphorylase (EC 2.7.7.23), encoded by 760839.3.994_5_4.peg.
- UDP-N-acetyl-alpha-D-glucosamine(2-) ⇌ UDP-N-acetyl-D-mannosamine in the cytosol. UDP-N-acetylglucosamine 2-epimerase (EC 5.1.3.14), encoded by SPAR98_RS05535.
- UDP-N-acetyl-D-mannosamine + Undecaprenyl diphospho N-acetyl-glucosamine ⇌ N-Acetyl-beta-D-mannosaminyl-1,4-N-acetyl-D- glucosaminyldiphosphoundecaprenol + proton + UDP in the cytosol. beta-1,4-N-acetylmannosaminyltransferase (EC 2.4.1.187), encoded by SPAR98_RS05510.
- UDP-N-acetyl-alpha-D-glucosamine(2-) ⇌ UDP-N-acetyl-D-galactosamine(2-) in the cytosol. UDP-N-Acetylglucosamine 4-Epimerase (EC 5.1.3.7), encoded by SPAR98_RS13090 or SPAR98_RS11880.
- Phosphoenolpyruvate + UDP-N-acetyl-alpha-D-glucosamine(2-) ⇌ hydrogenphosphate + UDP-N-acetyl-3-O-(1-carboxyvinyl)-D-glucosamine in the cytosol. UDP-N-acetylglucosamine 1-carboxyvinyltransferase (EC 2.5.1.7), encoded by SPAR98_RS09145 or SPAR98_RS13660.
- UDP-D-galactose(2-) → UDP-D-galacto-1,4-furanose in the cytosol. UDPgalactopyranose mutase (EC 5.4.99.9), encoded by SPAR98_RS15880 or SPAR98_RS15885.

Genes: SPAR98_RS12165, SPAR98_RS15425, SPAR98_RS04245, SPAR98_RS12205, SPAR98_RS12160, SPAR98_RS14655, SPAR98_RS10970, SPAR98_RS10820, 760839.3.306.peg, SPAR98_RS05510, SPAR98_RS05535, SPAR98_RS13090, SPAR98_RS11880, SPAR98_RS09145, SPAR98_RS13660, 760839.3.994_5_4.peg, SPAR98_RS15880, SPAR98_RS15885

Subsystem: Aminosugar metabolism